Nitrogen metabolism in Escherichia coli EC1849
Subsystem of AGORA2 Escherichia coli EC1849, a genome-scale metabolic model of Escherichia coli EC1849, version 2.01. It holds 7 reactions and 6 genes.

1. carbamate hydro-lyase (CBMTHL), EC 4.2.1.104
   Cyanate + H2O -> Carbamate  (cytosol)
   Genes: BD85_RS23110 or WP_000616247.1
   MetaNetX MNXR17227

2. carbamate hydro-lyase (CBMTHL2), EC 4.2.1.104
   Carbamate + 2 H+ <-> CO2 + Ammonium  (cytosol)
   Genes: WP_000616247.1 or BD85_RS23110
   MetaNetX MNXR81877

3. Cyanate C-N-lyase (CYNTCNL)
   Cyanate + H+ + Bicarbonate <-> Carbamate + CO2  (cytosol)
   Genes: WP_000616247.1 or BD85_RS23110

4. NADH:hydroxylamine oxidoreductase (HAMNOR)
   H2O + NAD+ + Ammonium <-> 2 H+ + Hydroxylamine + NADH  (cytosol)
   Genes: WP_000458817.1 or BD85_RS20385

5. nitric oxide dioxygenase (NODOx), EC 1.14.12.17
   NADH + 2 Nitric oxide + 2 O2 -> H+ + NAD+ + 2 Nitrate  (cytosol)
   Genes: 1005544.3.3273_88.peg
   MetaNetX MNXR3849

6. nitric oxide dioxygenase (NODOy), EC 1.14.12.17
   NADPH + 2 Nitric oxide + 2 O2 -> H+ + NADP+ + 2 Nitrate  (cytosol)
   Genes: 1005544.3.3273_88.peg
   MetaNetX MNXR3850

7. Ureidoglycolate hydrolase (UGLYCH), EC 3.5.3.19
   H2O + 2 H+ + (-)-Ureidoglycolate -> CO2 + glyoxylate + 2 Ammonium  (cytosol)
   Genes: BD85_RS22280
   MetaNetX MNXR84388

Genes: BD85_RS23110, WP_000616247.1, WP_000458817.1, BD85_RS20385, 1005544.3.3273_88.peg, BD85_RS22280